One subsystem of filtered-Reactions.tbl (DriesClose/Validation-PaRMMoSaHN), a genome-scale metabolic model of an organism or community that the file does not name: 4 reactions and 3 genes.

1. Ethanol:NADP+ oxidoreductase, EC 1.1.1.2
   NADP + Ethanol ⇌ H+ + NADPH + Acetaldehyde  (cytosol)
   Genes: NOEMGP_01005 or NOEMGP_01010 or NOEMGP_06640
   KEGG R00746; MetaNetX MNXR95726

2. Glycerol:NADP+ oxidoreductase, EC 1.1.1.2
   NADP + Glycerol ⇌ H+ + NADPH + D-Glyceraldehyde  (cytosol)
   Genes: NOEMGP_01005 or NOEMGP_01010 or NOEMGP_06640
   KEGG R01041; MetaNetX MNXR95711

3. indole-3-ethanol:NADP+ oxidoreductase, EC 1.1.1.2
   NADP + Tryptophol ⇌ H+ + NADPH + Indoleacetaldehyde  (cytosol)
   Genes: NOEMGP_01005 or NOEMGP_01010 or NOEMGP_06640
   KEGG R02680; MetaNetX MNXR107662

4. 6-Hydroxyhexanoate:NADP+ oxidoreductase, EC 1.1.1.2
   NADP + 6-Hydroxyhexanoate ⇌ H+ + NADPH + 6-Oxohexanoate  (cytosol)
   Genes: NOEMGP_01005 or NOEMGP_01010 or NOEMGP_06640
   KEGG R05231; MetaNetX MNXR109407

Subsystem: erythritol biosynthesis II